One subsystem of KBase model GCF_000014225.1, a genome-scale metabolic model of Paraglaciecola sp. T6c: 10 reactions.
The model file names no subsystems; reactions are grouped by the subsystem or pathway that their identifiers have in BiGG, VMH, KEGG or MetaCyc, so a group may be only a fragment of its pathway.

1. LPS heptose kinase I (LPS core synthesis)
   ATP + heptosyl-heptosyl-kdo2-lipidA → ADP + 4 H+ + phospho-heptosyl-heptosyl-kdo2-lipidA  (cytosol)

2. heptosyltransferase III (LPS core synthesis)
   ADP-L-glycero-D-manno-heptose + phospho-heptosyl-heptosyl-kdo2-lipidA → ADP + heptosyl-phospho-heptosyl-heptosyl-kdo2-lipidA  (cytosol)

3. LPS heptose kinase II (LPS core synthesis)
   ATP + heptosyl-phospho-heptosyl-heptosyl-kdo2-lipidA → ADP + H+ + phospho-heptosyl-phospho-heptosyl-heptosyl-kdo2-lipidA  (cytosol)

4. 3-deoxy-D-manno-octulosonic acid transferase III (LPS core biosynthesis)
   CMP-KDO + phospho-heptosyl-phospho-heptosyl-heptosyl-kdo2-lipidA → CMP + H+ + kdo-phospho-heptosyl-phospho-heptosyl-heptosyl-kdo2-lipidA  (cytosol)

5. rhamnosyltransferase I (LPS core biosynthesis)
   4 H+ + dTDP-rhamnose + kdo-phospho-heptosyl-phospho-heptosyl-heptosyl-kdo2-lipidA → dTDP + inner core oligosaccharide lipid A  (cytosol)

6. glucosyltransferase I (LPS core synthesis)
   UDP-glucose + inner core oligosaccharide lipid A → UDP + 4 H+ + glucosyl-inner core oligosaccharide lipid A  (cytosol)

7. galactosyltransferase I (LPS core synthesis)
   UDP-glucose + glucosyl-inner core oligosaccharide lipid A → UDP + galactosyl-glucosyl-inner core oligosaccharide lipid A  (cytosol)

8. glucosyltransferase II (LPS core synthesis)
   UDP-glucose + galactosyl-glucosyl-inner core oligosaccharide lipid A → UDP + glucosyl-galactosyl-glucosyl-inner core oligosaccharide lipid A  (cytosol)

9. glucosyltransferase III (LPS core synthesis)
   UDP-glucose + glucosyl-galactosyl-glucosyl-inner core oligosaccharide lipid A → UDP + glucosyl-glucosyl-galactosyl-glucosyl-inner core oligosaccharide lipid A  (cytosol)

10. heptosyltransferase IV (LPS core synthesis)
   ADP-L-glycero-D-manno-heptose + glucosyl-glucosyl-galactosyl-glucosyl-inner core oligosaccharide lipid A → ADP + core oligosaccharide lipid A  (cytosol)

Subsystem: Lipopolysaccharide Biosynthesis / Recycling